Unassigned in Bifidobacterium breve 2L
Subsystem of AGORA2 Bifidobacterium breve 2L, a genome-scale metabolic model of Bifidobacterium breve 2L, version 2.01. It holds 3 reactions and 2 genes.

reaction | equation | compartment | EC | gene rule | PMID
ATP:(R)-Glycerate 3-Phosphotransferase Ec:2.7.1.31 | ATP + D-glycerate => 3-Phospho-D-glycerate + ADP + H+ | cytosol | 2.7.1.31 | B2L_RS00315 | -
Isocitrate:NADP+ Oxidoreductase (Decarboxylating) Ec:1.1.1.42 | Isocitrate + NADP+ <=> oxalatosuccinate(3-) + H+ + NADPH | cytosol | 1.1.1.42 | B2L_RS01035 | -
Oxalosuccinate:NADP+ Oxidoreductase (Decarboxylating) Ec:1.1.1.42 | oxalatosuccinate(3-) + H+ => 2-Oxoglutarate + CO2 | cytosol | 1.1.1.42 | B2L_RS01035 | -

Genes: B2L_RS01035, B2L_RS00315